Nucleotide metabolism - Proteus terrae subsp. cibarius
KEGG pathway pcib01232
Organism: Proteus terrae subsp. cibarius (Prokaryotes > Bacteria > Enterobacteria > Proteus)
Projected from a reference pathway through KEGG orthologs, so not all of it need apply to this organism.
Class: Pathway map

Deoxyribonucleotide biosynthesis, ADP/GDP/CDP/UDP => dATP/dGTP/dCTP/dUTP (module M00053, complete in this genome):
1. ADP => dADP. dADP + Thioredoxin disulfide + H2O <=> Thioredoxin + ADP (R02017, EC 1.17.4.1). Catalysed by ribonucleoside-diphosphate reductase alpha chain: nrdE (F9282_04640), nrdA (F9282_12350); ribonucleoside-diphosphate reductase beta chain: nrdF (F9282_04635), nrdB (F9282_12355).
2. dADP <=> dATP. ATP + dADP <=> ADP + dATP (R01137, EC 2.7.4.6). Catalysed by nucleoside-diphosphate kinase: F9282_13010.
3. New starting compound: GDP => dGDP. dGDP + Thioredoxin disulfide + H2O <=> GDP + Thioredoxin (R02019, EC 1.17.4.1). Catalysed by ribonucleoside-diphosphate reductase alpha chain: nrdE, nrdA; ribonucleoside-diphosphate reductase beta chain: nrdF, nrdB.
4. dGDP <=> dGTP. ATP + dGDP <=> ADP + dGTP (R01857, EC 2.7.4.6). Catalysed by nucleoside-diphosphate kinase: F9282_13010.
5. New starting compound: CDP => dCDP. dCDP + Thioredoxin disulfide + H2O <=> Thioredoxin + CDP (R02024, EC 1.17.4.1). Catalysed by ribonucleoside-diphosphate reductase alpha chain: nrdE, nrdA; ribonucleoside-diphosphate reductase beta chain: nrdF, nrdB.
6. dCDP <=> dCTP. ATP + dCDP <=> ADP + dCTP (R02326, EC 2.7.4.6). Catalysed by nucleoside-diphosphate kinase: F9282_13010.
7. New starting compound: UDP <=> dUDP. dUDP + Thioredoxin disulfide + H2O <=> Thioredoxin + UDP (R02018, EC 1.17.4.1). Catalysed by ribonucleoside-diphosphate reductase alpha chain: nrdE, nrdA; ribonucleoside-diphosphate reductase beta chain: nrdF, nrdB.
8. dUDP <=> dUTP. ATP + dUDP <=> ADP + dUTP (R02331, EC 2.7.4.6). Catalysed by nucleoside-diphosphate kinase: F9282_13010.

Pyrimidine deoxyribonucleotide biosynthesis, UDP => dTTP (module M00938, complete in this genome):
1. UDP <=> dUDP. Reaction R02018 (nrdE, nrdA, nrdF, nrdB), as in step 7 of module M00053.
2. dUDP <=> dUTP. Reaction R02331 (F9282_13010), as in step 8 of module M00053.
3. dUTP => dUMP. dUTP + H2O <=> dUMP + Diphosphate (R02100, EC 3.6.1.23). Catalysed by dUTP diphosphatase: F9282_00085.
4. dUMP => dTMP. dUMP + 5,10-Methylenetetrahydrofolate <=> Dihydrofolate + dTMP (R02101, EC 2.1.1.45). Catalysed by thymidylate synthase: F9282_15485.
5. dTMP => dTDP. ATP + dTMP <=> ADP + dTDP (R02094, EC 2.7.4.9). Catalysed by dTMP kinase: F9282_07565.
6. dTDP <=> dTTP. ATP + dTDP <=> ADP + dTTP (R02093, EC 2.7.4.6). Catalysed by nucleoside-diphosphate kinase: F9282_13010.

Guanine ribonucleotide biosynthesis, IMP => GDP,GTP (module M00050, complete in this genome):
1. IMP => Xanthosine 5'-phosphate. IMP + NAD+ + H2O <=> Xanthosine 5'-phosphate + NADH + H+ (R01130, EC 1.1.1.205). Catalysed by IMP dehydrogenase: guaB (F9282_11245).
2. Xanthosine 5'-phosphate => GMP. ATP + Xanthosine 5'-phosphate + Ammonia <=> AMP + Diphosphate + GMP (R01230, EC 6.3.5.2). Catalysed by GMP synthase (glutamine-hydrolysing): guaA (F9282_11240). Alternatively: ATP + Xanthosine 5'-phosphate + L-Glutamine + H2O <=> AMP + Diphosphate + GMP + L-Glutamate (R01231, EC 6.3.5.2). Catalysed by GMP synthase (glutamine-hydrolysing): guaA.
3. GMP <=> GDP. ATP + GMP <=> ADP + GDP (R00332, EC 2.7.4.8). Catalysed by guanylate kinase: F9282_18475.
4. GDP <=> GTP. ATP + GDP <=> ADP + GTP (R00330, EC 2.7.4.6). Catalysed by nucleoside-diphosphate kinase: F9282_13010.

Pyrimidine ribonucleotide biosynthesis, UMP => UDP/UTP,CDP/CTP (module M00052, complete in this genome):
1. UMP <=> UDP. ATP + UMP <=> ADP + UDP (R00158, EC 2.7.4.22). Catalysed by uridylate kinase: pyrH (F9282_15300).
2. UDP <=> UTP. ATP + UDP <=> ADP + UTP (R00156, EC 2.7.4.6). Catalysed by nucleoside-diphosphate kinase: F9282_13010.
3. UTP => CTP. ATP + UTP + Ammonia <=> ADP + Orthophosphate + CTP (R00571, EC 6.3.4.2). Catalysed by CTP synthase: pyrG (F9282_03835). Alternatively: ATP + UTP + L-Glutamine + H2O <=> ADP + Orthophosphate + CTP + L-Glutamate (R00573, EC 6.3.4.2). Catalysed by CTP synthase: pyrG.
4. CTP <=> CDP. ATP + CDP <=> ADP + CTP (R00570, EC 2.7.4.6). Catalysed by nucleoside-diphosphate kinase: F9282_13010.

Adenine ribonucleotide biosynthesis, IMP => ADP,ATP (module M00049, complete in this genome):
1. IMP => N6-(1,2-Dicarboxyethyl)-AMP. GTP + IMP + L-Aspartate <=> GDP + Orthophosphate + N6-(1,2-Dicarboxyethyl)-AMP (R01135, EC 6.3.4.4). Catalysed by adenylosuccinate synthase: F9282_01220.
2. N6-(1,2-Dicarboxyethyl)-AMP => AMP. N6-(1,2-Dicarboxyethyl)-AMP <=> Fumarate + AMP (R01083, EC 4.3.2.2). Catalysed by adenylosuccinate lyase: purB (F9282_07670), F9282_19100.
3. AMP <=> ADP. ATP + AMP <=> 2 ADP (R00127, EC 2.7.4.3). Catalysed by adenylate kinase: F9282_14795.
4. ADP <=> ATP. ATP + NDP <=> ADP + Nucleoside triphosphate (R00331, EC 2.7.4.6). Catalysed by nucleoside-diphosphate kinase: F9282_13010.

Adenine ribonucleotide degradation, AMP => Urate (module M00958, partly present):
1. AMP => IMP. Reaction R00181. No gene is listed for this step.
2. IMP => Inosine. IMP + H2O <=> Inosine + Orthophosphate (R01126, EC 3.1.3.5). Catalysed by 5'-nucleotidase: F9282_03070, F9282_06520; 5'/3'-nucleotidase: surE (F9282_15050); 5'-nucleotidase / UDP-sugar diphosphatase: F9282_14765.
3. From the substrate of step 1: AMP => Adenosine. AMP + H2O <=> Adenosine + Orthophosphate (R00183, EC 3.1.3.5). Catalysed by 5'-nucleotidase: F9282_03070, F9282_06520; 5'/3'-nucleotidase: surE; 5'-nucleotidase / UDP-sugar diphosphatase: F9282_14765.
4. Adenosine => Inosine. Adenosine + H2O <=> Inosine + Ammonia (R01560, EC 3.5.4.4). Catalysed by adenosine deaminase: F9282_09030, add (F9282_09175); purine-nucleoside/S-methyl-5'-thioadenosine phosphorylase / adenosine deaminase: pgeF (F9282_04510).
5. Inosine <=> Hypoxanthine. Inosine + Orthophosphate <=> Hypoxanthine + alpha-D-Ribose 1-phosphate (R01863, EC 2.4.2.1). Catalysed by purine-nucleoside phosphorylase: deoD (F9282_16030); purine-nucleoside/S-methyl-5'-thioadenosine phosphorylase / adenosine deaminase: pgeF.
6. Hypoxanthine => Xanthine. Reaction R01768 or R01769. No gene is listed for this step.
7. Xanthine => Urate. Reaction R02103 or R02107. No gene is listed for this step.

Guanine ribonucleotide degradation, GMP => Urate (module M00959, partly present):
1. GMP => Guanosine. GMP + H2O <=> Guanosine + Orthophosphate (R01227, EC 3.1.3.5). Catalysed by 5'-nucleotidase: F9282_03070, F9282_06520; 5'/3'-nucleotidase: surE; 5'-nucleotidase / UDP-sugar diphosphatase: F9282_14765.
2. Guanosine <=> Guanine. Guanosine + Orthophosphate <=> Guanine + alpha-D-Ribose 1-phosphate (R02147, EC 2.4.2.1). Catalysed by purine-nucleoside phosphorylase: deoD; purine-nucleoside/S-methyl-5'-thioadenosine phosphorylase / adenosine deaminase: pgeF.
3. Guanine => Xanthine. Guanine + H2O <=> Xanthine + Ammonia (R01676, EC 3.5.4.3). Catalysed by guanine deaminase: F9282_09635.
4. Xanthine => Urate. Reaction R02103 or R02107. No gene is listed for this step.

Further reactions:
- AMP => Adenine. AMP + H2O <=> Adenine + D-Ribose 5-phosphate (R00182, EC 3.2.2.4). Catalysed by AMP nucleosidase: F9282_09710; pyrimidine/purine-5'-nucleotide nucleosidase: F9282_15375.
- Adenine <=> AMP. AMP + Diphosphate <=> Adenine + 5-Phospho-alpha-D-ribose 1-diphosphate (R00190, EC 2.4.2.7). Catalysed by adenine phosphoribosyltransferase: F9282_03455.
- Hypoxanthine => IMP. IMP + Diphosphate <=> Hypoxanthine + 5-Phospho-alpha-D-ribose 1-diphosphate (R01132, EC 2.4.2.8). Catalysed by hypoxanthine phosphoribosyltransferase: hpt (F9282_03595).
- dGTP => Deoxyguanosine. dGTP + H2O <=> Deoxyguanosine + Triphosphate (R01856, EC 3.1.5.1). Catalysed by dGTPase: F9282_03810.
- dGMP => Deoxyguanosine. dGMP + H2O <=> Deoxyguanosine + Orthophosphate (R01968, EC 3.1.3.5, 3.1.3.89). Catalysed by 5'-nucleotidase: F9282_03070, F9282_06520; 5'/3'-nucleotidase: surE; 5'-nucleotidase: F9282_06585, F9282_07710; 5'-deoxynucleotidase: F9282_12505; 5'-nucleotidase / UDP-sugar diphosphatase: F9282_14765.
- Deoxyguanosine <=> Guanine. Deoxyguanosine + Orthophosphate <=> Guanine + 2-Deoxy-D-ribose 1-phosphate (R01969, EC 2.4.2.1). Catalysed by purine-nucleoside phosphorylase: deoD.
- Guanine => GMP. GMP + Diphosphate <=> Guanine + 5-Phospho-alpha-D-ribose 1-diphosphate (R01229, EC 2.4.2.22, 2.4.2.8). Catalysed by hypoxanthine phosphoribosyltransferase: hpt; xanthine phosphoribosyltransferase: F9282_04340.
- dGMP <=> dGDP. ATP + dGMP <=> ADP + dGDP (R02090, EC 2.7.4.8). Catalysed by guanylate kinase: F9282_18475.
- CMP => Cytosine. CMP + H2O <=> Cytosine + D-Ribose 5-phosphate (R00510, EC 3.2.2.10). Catalysed by pyrimidine/purine-5'-nucleotide nucleosidase: F9282_15375.
- Cytosine => Uracil. Cytosine + H2O <=> Uracil + Ammonia (R00974, EC 3.5.4.1). Catalysed by cytosine/creatinine deaminase: F9282_10500.
- Uracil => UMP. UMP + Diphosphate <=> Uracil + 5-Phospho-alpha-D-ribose 1-diphosphate (R00966, EC 2.4.2.9). Catalysed by uracil phosphoribosyltransferase: F9282_11405.
- UMP => Uridine. UMP + H2O <=> Uridine + Orthophosphate (R00963, EC 3.1.3.5). Catalysed by 5'-nucleotidase: F9282_03070, F9282_06520; 5'/3'-nucleotidase: surE; 5'-nucleotidase / UDP-sugar diphosphatase: F9282_14765.
- Uridine => UMP. ATP + Uridine <=> ADP + UMP (R00964, EC 2.7.1.48). Catalysed by uridine kinase: F9282_05460.
- UMP => Uracil. UMP + H2O <=> Uracil + D-Ribose 5-phosphate (R12955, EC 3.2.2.10). Catalysed by pyrimidine/purine-5'-nucleotide nucleosidase: F9282_15375.
- Uridine => UMP. GTP + Uridine <=> GDP + UMP (R00968, EC 2.7.1.48). Catalysed by uridine kinase: F9282_05460.
- Uridine <=> Uracil. Uridine + Orthophosphate <=> Uracil + alpha-D-Ribose 1-phosphate (R01876, EC 2.4.2.3). Catalysed by uridine phosphorylase: F9282_01850.
- CMP => Cytidine. CMP + H2O <=> Cytidine + Orthophosphate (R00511, EC 3.1.3.5). Catalysed by 5'-nucleotidase: F9282_03070, F9282_06520; 5'/3'-nucleotidase: surE; 5'-nucleotidase / UDP-sugar diphosphatase: F9282_14765.
- Cytidine => CMP. ATP + Cytidine <=> ADP + CMP (R00513, EC 2.7.1.48). Catalysed by uridine kinase: F9282_05460.
- CMP <=> CDP. ATP + CMP <=> ADP + CDP (R00512, EC 2.7.4.25). Catalysed by CMP/dCMP kinase: F9282_05805.
- Cytidine => CMP. GTP + Cytidine <=> GDP + CMP (R00517, EC 2.7.1.48). Catalysed by uridine kinase: F9282_05460.
- Cytidine => Uridine. Cytidine + H2O <=> Uridine + Ammonia (R01878, EC 3.5.4.5). Catalysed by cytidine deaminase: cdd (F9282_05435).
- dUMP => dUDP. ATP + dUMP <=> ADP + dUDP (R02098, EC 2.7.4.9). Catalysed by dTMP kinase: F9282_07565.
- dUMP => Deoxyuridine. dUMP + H2O <=> Deoxyuridine + Orthophosphate (R02102, EC 3.1.3.5, 3.1.3.89). Catalysed by 5'-nucleotidase: F9282_03070, F9282_06520; 5'/3'-nucleotidase: surE; 5'-nucleotidase: F9282_06585, F9282_07710; 5'-deoxynucleotidase: F9282_12505; 5'-nucleotidase / UDP-sugar diphosphatase: F9282_14765.
- Deoxyuridine => dUMP. ATP + Deoxyuridine <=> ADP + dUMP (R02099, EC 2.7.1.21). Catalysed by thymidine kinase: F9282_10660.
- dCMP => Deoxycytidine. dCMP + H2O <=> Deoxycytidine + Orthophosphate (R01664, EC 3.1.3.5, 3.1.3.89). Catalysed by 5'-nucleotidase: F9282_03070, F9282_06520; 5'/3'-nucleotidase: surE; 5'-nucleotidase: F9282_06585, F9282_07710; 5'-deoxynucleotidase: F9282_12505; 5'-nucleotidase / UDP-sugar diphosphatase: F9282_14765.
- dCMP <=> dCDP. ATP + dCMP <=> ADP + dCDP (R01665, EC 2.7.4.25). Catalysed by CMP/dCMP kinase: F9282_05805.
- Deoxycytidine => Deoxyuridine. Deoxycytidine + H2O <=> Deoxyuridine + Ammonia (R02485, EC 3.5.4.5). Catalysed by cytidine deaminase: cdd.
- dCTP => dUTP. dCTP + H2O <=> dUTP + Ammonia (R02325, EC 3.5.4.13). Catalysed by dCTP deaminase: F9282_05465.
- dTMP => Thymidine. dTMP + H2O <=> Thymidine + Orthophosphate (R01569, EC 3.1.3.5, 3.1.3.89). Catalysed by 5'-nucleotidase: F9282_03070, F9282_06520; 5'/3'-nucleotidase: surE; 5'-nucleotidase: F9282_06585, F9282_07710; 5'-deoxynucleotidase: F9282_12505; 5'-nucleotidase / UDP-sugar diphosphatase: F9282_14765.
- Thymidine => dTMP. ATP + Thymidine <=> ADP + dTMP (R01567, EC 2.7.1.21). Catalysed by thymidine kinase: F9282_10660.
- dTMP => Thymine. dTMP + H2O <=> Thymine + 2-Deoxy-D-ribose 1-phosphate (R12956, EC 3.2.2.10). Catalysed by pyrimidine/purine-5'-nucleotide nucleosidase: F9282_15375.
- Thymidine <=> Thymine. Thymidine + Orthophosphate <=> Thymine + 2-Deoxy-D-ribose 1-phosphate (R01570, EC 2.4.2.4). Catalysed by thymidine phosphorylase: deoA (F9282_16040).
- dTTP => dTMP. dTTP + H2O <=> dTMP + Diphosphate (R11323, EC 3.6.1.9, 3.6.1.-). Catalysed by nucleoside triphosphate diphosphatase: mazG (F9282_03825); nucleoside triphosphate pyrophosphatase: F9282_02415.
- Inosine <=> IMP. ATP + Inosine <=> ADP + IMP (R01131, EC 2.7.1.73). Catalysed by inosine kinase: F9282_14780.
- Adenosine <=> Adenine. Adenosine + Orthophosphate <=> Adenine + alpha-D-Ribose 1-phosphate (R01561, EC 2.4.2.1). Catalysed by purine-nucleoside phosphorylase: deoD; purine-nucleoside/S-methyl-5'-thioadenosine phosphorylase / adenosine deaminase: pgeF.
- Xanthine => Xanthosine 5'-phosphate. Xanthosine 5'-phosphate + Diphosphate <=> Xanthine + 5-Phospho-alpha-D-ribose 1-diphosphate (R02142, EC 2.4.2.22, 2.4.2.8). Catalysed by hypoxanthine phosphoribosyltransferase: hpt; xanthine phosphoribosyltransferase: F9282_04340.
- Xanthosine 5'-phosphate => Xanthosine. Xanthosine 5'-phosphate + H2O <=> Xanthosine + Orthophosphate (R02719, EC 3.1.3.5). Catalysed by 5'-nucleotidase: F9282_03070, F9282_06520; 5'/3'-nucleotidase: surE; 5'-nucleotidase / UDP-sugar diphosphatase: F9282_14765.
- Xanthosine <=> Xanthine. Xanthosine + Orthophosphate <=> Xanthine + alpha-D-Ribose 1-phosphate (R02297, EC 2.4.2.1). Catalysed by purine-nucleoside phosphorylase: deoD.
- ATP => AMP. ATP + H2O <=> AMP + Diphosphate (R00087, EC 3.6.1.9). Catalysed by nucleoside triphosphate diphosphatase: mazG.
- ATP => dATP. ATP + Formate <=> dATP + CO2 + H2O (R11634, EC 1.1.98.6). Catalysed by ribonucleoside-triphosphate reductase (formate): nrdD (F9282_01570).
- GTP => GMP. GTP + H2O <=> GMP + Diphosphate (R00426, EC 3.6.1.9). Catalysed by nucleoside triphosphate diphosphatase: mazG.
- GTP => dGTP. GTP + Formate <=> dGTP + CO2 + H2O (R11633, EC 1.1.98.6). Catalysed by ribonucleoside-triphosphate reductase (formate): nrdD.
- UTP => UMP. UTP + H2O <=> UMP + Diphosphate (R00662, EC 3.6.1.9, 3.6.1.-). Catalysed by nucleoside triphosphate diphosphatase: mazG; nucleoside triphosphate pyrophosphatase: F9282_02415.
- UTP => dUTP. UTP + Formate <=> dUTP + CO2 + H2O (R11635, EC 1.1.98.6). Catalysed by ribonucleoside-triphosphate reductase (formate): nrdD.
- CTP => CMP. CTP + H2O <=> CMP + Diphosphate (R00515, EC 3.6.1.9, 3.6.1.-). Catalysed by nucleoside triphosphate diphosphatase: mazG; nucleoside triphosphate pyrophosphatase: F9282_02415.
- CTP => dCTP. CTP + Formate <=> dCTP + CO2 + H2O (R11636, EC 1.1.98.6). Catalysed by ribonucleoside-triphosphate reductase (formate): nrdD.
- Guanosine <=> GMP. ATP + Guanosine <=> ADP + GMP (R01228, EC 2.7.1.73). Catalysed by inosine kinase: F9282_14780.
- XTP => Xanthosine 5'-phosphate. XTP + H2O <=> Xanthosine 5'-phosphate + Diphosphate (R02720, EC 3.6.1.66). Catalysed by XTP/dITP diphosphohydrolase: F9282_04180.
- dIDP <=> dITP. ATP + dIDP <=> ADP + dITP (R03530, EC 2.7.4.6). Catalysed by nucleoside-diphosphate kinase: F9282_13010.
- dITP => 2'-Deoxyinosine 5'-phosphate. dITP + H2O <=> 2'-Deoxyinosine 5'-phosphate + Diphosphate (R03531, EC 3.6.1.66). Catalysed by XTP/dITP diphosphohydrolase: F9282_04180.
- 2'-Deoxyinosine 5'-phosphate => Deoxyinosine. 2'-Deoxyinosine 5'-phosphate + H2O <=> Deoxyinosine + Orthophosphate (R12958, EC 3.1.3.5, 3.1.3.89). Catalysed by 5'-nucleotidase: F9282_03070, F9282_06520; 5'/3'-nucleotidase: surE; 5'-nucleotidase: F9282_06585, F9282_07710; 5'-deoxynucleotidase: F9282_12505; 5'-nucleotidase / UDP-sugar diphosphatase: F9282_14765.
- Deoxyinosine <=> Hypoxanthine. Deoxyinosine + Orthophosphate <=> Hypoxanthine + 2-Deoxy-D-ribose 1-phosphate (R02748, EC 2.4.2.1). Catalysed by purine-nucleoside phosphorylase: deoD.
- XTP => XDP. XTP + H2O <=> XDP + Orthophosphate (R12589, EC 3.6.1.73). Catalysed by inosine/xanthosine triphosphatase: yjjX (F9282_02805).
- ITP => IDP. ITP + H2O <=> IDP + Orthophosphate (R00719, EC 3.6.1.73). Catalysed by inosine/xanthosine triphosphatase: yjjX.
- IDP <=> ITP. ATP + IDP <=> ADP + ITP (R00722, EC 2.7.4.6). Catalysed by nucleoside-diphosphate kinase: F9282_13010.
- dAMP <=> dADP. ATP + dAMP <=> ADP + dADP (R01547, EC 2.7.4.3). Catalysed by adenylate kinase: F9282_14795.
- dAMP => Deoxyadenosine. dAMP + H2O <=> Deoxyadenosine + Orthophosphate (R02088, EC 3.1.3.5, 3.1.3.89). Catalysed by 5'-nucleotidase: F9282_03070, F9282_06520; 5'/3'-nucleotidase: surE; 5'-nucleotidase: F9282_06585, F9282_07710; 5'-deoxynucleotidase: F9282_12505; 5'-nucleotidase / UDP-sugar diphosphatase: F9282_14765.
- Deoxyadenosine => Deoxyinosine. Deoxyadenosine + H2O <=> Deoxyinosine + Ammonia (R02556, EC 3.5.4.4). Catalysed by adenosine deaminase: F9282_09030, add.
- Deoxyadenosine <=> Adenine. Deoxyadenosine + Orthophosphate <=> Adenine + 2-Deoxy-D-ribose 1-phosphate (R02557, EC 2.4.2.1). Catalysed by purine-nucleoside phosphorylase: deoD.

Modules complete in this genome:
- Adenine ribonucleotide biosynthesis, IMP => ADP,ATP (M00049)
- Guanine ribonucleotide biosynthesis, IMP => GDP,GTP (M00050)
- Pyrimidine ribonucleotide biosynthesis, UMP => UDP/UTP,CDP/CTP (M00052)
- Deoxyribonucleotide biosynthesis, ADP/GDP/CDP/UDP => dATP/dGTP/dCTP/dUTP (M00053)
- Pyrimidine deoxyribonucleotide biosynthesis, UDP => dTTP (M00938)
